One subsystem of Path2Models BMID000000142461, a genome-scale metabolic model of Mycoplasma gallisepticum NC08_2008.031-4-3P: 4 reactions and 4 genes.
The model assigns no subsystems; reactions are grouped by the KEGG pathway of their KEGG reaction, so a group may be only a fragment of its pathway. Arrows are two-way because the pipeline did not curate directions.

- a 1,2-diacylglycerol-3-phosphate + CoA ⇌ 1-acyl-sn-glycerol 3-phosphate + acyl-CoA in the intracellular. acyl-CoA:1-acyl-sn-glycerol-3-phosphate 2-O-acyltransferase (EC 2.3.1.51), encoded by HFMG08NCA_3000. KEGG R02241.
- CoA + 1-acyl-sn-glycerol 3-phosphate ⇌ acyl-CoA + sn-glycerol 3-phosphate(2-) in the intracellular. acyl-CoA:sn-glycerol-3-phosphate 1-O-acyltransferase (EC 2.3.1.15), encoded by HFMG08NCA_2879 or HFMG08NCA_3645. KEGG R00851.
- H(+) + sn-glycerol 3-phosphate(2-) + ADP ⇌ ATP + alditol in the intracellular. ATP:glycerol 3-phosphotransferase (EC 2.7.1.30), encoded by HFMG08NCA_0093. KEGG R00847.
- H2O + sn-glycerol 3-phosphate(2-) ⇌ alditol + phosphate in the intracellular. sn-glycerol-3-phosphate phosphohydrolase (EC 3.1.3.21), encoded by HFMG08NCA_0093. KEGG R00841.

Subsystem: Glycerolipid metabolism